Intracellular demand in Homo sapiens
Subsystem of Recon3D_copy (cdanielmachado/fluxbound), a genome-scale metabolic model of Homo sapiens. It holds 148 reactions.
The model file names no subsystems; reactions are grouped by the subsystem or pathway that their identifiers have in BiGG, VMH, KEGG or MetaCyc, so a group may be only a fragment of its pathway.

Boundary reactions, lysosome, leaves the system: Asn X Ser FSLASH Thr l; Ser FSLASH Thr g; Protein-linked serine residue (glycosaminoglycan attachment site); GD3 (homo sapiens).

Boundary reactions, golgi apparatus, leaves the system: Core5 g; DsT antigen g; ((N-acetyl-D-glucosaminyl)5-(alpha-D-mannosyl)2-beta-D-mannosyl-diacetylchitobiosyl)-L-asparagine (protein); GD3 (homo sapiens); Sodium; Core7 g; Core8 g; GlcNAc-alpha-1,4-Core 2; STn antigen g; T antigen (core 1); Potassium.

Boundary reactions, endoplasmic reticulum, leaves the system: Deacylated-(phosphoethanolaminyl-dimannosyl),(phosphoethanolaminyl)-mannosyl-glucosaminyl-acylphosphatidylinositol; Deacylated-glycophosphatidylinositol (GPI)-anchored protein; Palmitoyl-CoA (n-C16:0CoA); Ethanolamine phosphate; Glycophosphatidylinositol (GPI) signal sequence (C-terminal peptide); M3Gacpail Prot Heparan Sulfate; ({[(mannosyl),(phosphoethanolaminyl)]-dimannosyl},{phosphoethanolaminyl})-mannosyl-glucosaminyl-acylphosphatidylinositol-Protein (M4B); 5-Hydroperoxy-6-trans-8,11,14-cis-eicosatetraenoate; Phosphatidylethanolamine (homo sapiens); Sodium; 15-Hydroperoxyeicosatetraenoic acid.

Boundary reactions, cytosol, leaves the system: 2-keto-3-deoxy-D-glycero-D-galactononic acid; Melanin c; Spermine; Taurine; L Cystine; Nicotinamide; L-Ascorbate; Potassium; Formate; Phosphatidylcholine (homo sapiens); Menaquinone-10; Menaquinone 7; Menaquinone 8; Menaquinone-9; Myelin Sheath; Phosphocreatine; Tachysterol 3; Phytosphingosine-1-Phosphate; Isochenodeoxycholic acid; 3beta,7alpha-Dihydroxy-5beta-cholanic acid; Lithocholic acid-24glucuronide, CDCA-24G; 3-dehydro-Deoxycholate; 7-Dehydrochenodeoxycholic acid; 7oxo-3alpha-hydroxy-5beta-cholan-24-oic acid; 7-Dehydrocholic acid; 7-Oxodeoxycholic acid; 7oxo-3alpha,12alpha-Dihydroxy-5beta-cholan-24-oic acid; Lithocholic acid-3glucuronide, CDCA-3G; Taurochenodeoxycholic acid 3-sulfate; Taurohyocholic acid; N-(3alpha,6alpha,7alpha-Trihydroxy-5beta-cholan-24-oyl)taurine; Cholic acid-24glucuronide, CA-24G; Cholic acid 3-sulfate; Deoxycholic acid-24glucuronide, CDA-24G; Deoxycholic acid 3-sulfate; Ursocholic acid; 3alpha,7beta,12alpha-Trihydroxy-5beta-cholan-24-oic acid; 3alpha,7beta,12alpha-Trihydroxy-5beta-cholanic acid; 7beta-Hydroxyisocholic acid; 7-Epicholic acid; Glycocholic acid 3-sulfate; Ursodeoxycholic acid 3-sulfate; Glycochenodeoxycholic acid 3-sulfate; Glycodeoxycholic acid 3-sulfate; Glycoursodeoxycholic acid 3-sulfate; Hyocholic acid-24glucuronide, HCA-24G; Hyocholic acid-6glucuronide, HCA-6G; Hyodeoxycholic acid-24glucuronide, HDCA-24G; 5-S-glutathionyl-L-DOPA; 5,6-indolequinone-2-carboxylate; Indole-5,6-Quinone; 5-S-glutathionyl-dopamine; Dopaminochrome; 4-Aminobutanoate; Serotonin; Adrenaline; Norepinephrine; Tyramine; L Kynurenine; Alpha-Tocotrienol; Beta-Tocopherol; Gamma-Tocopherol; Anthranilate; Folate; (R)-Pantothenate; Phosphatidylethanolamine (homo sapiens); 2-Oxoglutarate; Menaquinone-11; D Galactosamine; N-Acetylmethionine; 2-Hydroxyhexadecanal; Nitrite; 6-Hydroxydopamine-Quinone; 12-Dehydrocholic acid; 12-Oxodeoxycholic acid; 12oxo-3alpha,7alpha-Dihydroxy-5beta-cholan-24-oic acid; 3-Dehydrochenodeoxychollyc acid; 7oxo-3alpha-hydroxy-5beta-cholan-24-oic acid; 3-Dehydrocholic acid; 3oxo-7alpha,12alpha-Dihydroxy-5beta-cholan-24-oic acid; 3-dehydro-Lithocholate; Chenodeoxycholic acid-24glucuronide, CDCA-24G; Chenodeoxycholic acid-3glucuronide, CDCA-3G; Coprostanol; Deoxycholic acid-3glucuronide, CDA-3G; Hyodeoxycholic acid-6glucuronide, HDCA-6G; Hyocholic acid; gamma-Muricholate; Isochenodeoxycholic acid; 3beta,7alpha,12alpha-Trihydroxy-5beta-cholanic acid; Lithocholic acid 3-sulfate; Taurocholic acid 3-sulfate; Taurodeoxycholic acid 3-sulfate; Tauroursodeoxycholic acid 3-sulfate; 5-S-Cysteinyldopa; 4-S-Glutathionyl-5,6-Dihydroxyindoline; 5-S-Cysteinyldopamine; Dopamine; Acetylcholine; Histamine extracellular; 4-Hydroxy-2-quinolinecarboxylic acid; protein.

Boundary reactions, nucleus, leaves the system: 4-oxo-retonoic acid; Phosphatidylinositol-3,5-bisphosphate (Homo sapiens); 15-Hydroperoxyeicosatetraenoic acid; Sphinganine 1 phosphate; Sphingosine 1-phosphate; Gda1 Hs; 13-cis-oxo-retinoic acid; 13-cis-retinoate; DATP; DCTP; DGTP; DTTP; 4 hydroxy retinoic acid; 1-alpha,25-Dihydroxyvitamin D3; 4-Aminobutanoate; ITP; Retinoate; Ganglioside GM1 (homo sapiens); Biotin.

Boundary reactions, mitochondria, leaves the system: Trans 4 Hydroxy L proline; GD3 (homo sapiens); Thiamin; DATP; DCTP; DGTP; DTTP; Cob II alamin C62H88CoN13O14P; 1-alpha,24R,25-Trihydroxyvitamin D2; Biotin.

Boundary reactions, cytosol, both ways: Alpha-Tocopherol; L-Methionine; L-Tryptophan; Thiamine diphosphate.

Boundary reactions, peroxisome/glyoxysome, leaves the system: Sodium; 15-Hydroperoxyeicosatetraenoic acid.